Carbon fixation in photosynthetic organisms in Kosmotoga olearia (strain TBF 19.5.1)
Subsystem of Path2Models BMID000000140326, a genome-scale metabolic model of Kosmotoga olearia (strain TBF 19.5.1). It holds 21 reactions and 40 genes.
The model assigns no subsystems; reactions are grouped by the KEGG pathway of their KEGG reaction, so a group may be only a fragment of its pathway. Arrows are two-way because the pipeline did not curate directions.

1. D-fructose-1,6-bisphosphate D-glyceraldehyde-3-phosphate-lyase (glycerone-phosphate-forming) (MNXR2184_i), EC 4.1.2.13
   D-fructofuranose 1,6-bisphosphate(4-) <-> D-glyceraldehyde 3-phosphate + glycerone phosphate  (intracellular)
   Genes: Kole_0941 or Kole_1652 or MetaCyc_GHRV_963_MONOMER or MetaCyc_GHRV_1696_MONOMER

2. D-glyceraldehyde-3-phosphate:NAD+ oxidoreductase (phosphorylating) (MNXR2549_i), EC 1.2.1.12, 1.2.1.13, 1.2.1.59
   H(+) + NADH(2-) + 3-phosphonato-D-glyceroyl phosphate(4-) <-> D-glyceraldehyde 3-phosphate + NAD(+) + phosphate  (intracellular)
   Genes: Kole_2020 or Kole_0996 or MetaCyc_GHRV_2071_MONOMER

3. D-glyceraldehyde-3-phosphate aldose-ketose-isomerase (MNXR5115_i), EC 5.3.1.1
   glycerone phosphate <-> D-glyceraldehyde 3-phosphate  (intracellular)
   Genes: Kole_2022 or MetaCyc_GHRV_2073_MONOMER

4. D-glyceraldehyde-3-phosphate:NADP+ oxidoreductase (phosphorylating) (MNXR2550_i), EC 1.2.1.13, 1.2.1.59
   H(+) + 3-phosphonato-D-glyceroyl phosphate(4-) + NADPH <-> NADP(+) + D-glyceraldehyde 3-phosphate + phosphate  (intracellular)
   Genes: Kole_0996 or Kole_2020 or MetaCyc_GHRV_1018_MONOMER

5. Sedoheptulose-7-phosphate:D-glyceraldehyde-3-phosphate glycolaldehyde transferase (MNXR56324_i), EC 2.2.1.1
   sedoheptulose 7-phosphate(2-) + D-glyceraldehyde 3-phosphate <-> D-xylulose 5-phosphate(2-) + D-ribose 5-phosphate  (intracellular)
   Genes: Kole_0893 or Kole_0992 or Kole_0993 or MetaCyc_GHRV_915_MONOMER

6. D-ribose-5-phosphate aldose-ketose-isomerase (MNXR55894_i), EC 5.3.1.20, 5.3.1.6
   D-ribulose 5-phosphate(2-) <-> D-ribose 5-phosphate  (intracellular)
   Genes: Kole_0020 or MetaCyc_GHRV_20_MONOMER

7. D-Ribulose-5-phosphate 3-epimerase (MNXR4653_i), EC 5.1.3.1
   D-xylulose 5-phosphate(2-) <-> D-ribulose 5-phosphate(2-)  (intracellular)
   Genes: Kole_1941 or MetaCyc_GHRV_1992_MONOMER

8. ATP:D-ribulose-5-phosphate 1-phosphotransferase (MNXR8268_i), EC 2.7.1.19
   H(+) + D-ribulose 1,5-bisphosphate(4-) + ADP <-> D-ribulose 5-phosphate(2-) + ATP  (intracellular)
   Genes: MetaCyc_GHRV_401_MONOMER

9. D-Fructose 6-phosphate:D-glyceraldehyde-3-phosphate glycolaldehyde transferase (MNXR35646_i), EC 2.2.1.1
   D-xylulose 5-phosphate(2-) + D-erythrose 4-phosphate(2-) <-> D-glyceraldehyde 3-phosphate + beta-D-fructofuranose 6-phosphate(2-)  (intracellular)
   Genes: Kole_0893 or Kole_0992 or Kole_0993 or MetaCyc_GHRV_915_MONOMER

10. D-Fructose-1,6-bisphosphate 1-phosphohydrolase (MNXR39683_i), EC 3.1.3.11
   H2O + D-fructofuranose 1,6-bisphosphate(4-) <-> beta-D-fructofuranose 6-phosphate(2-) + phosphate  (intracellular)
   Genes: Kole_0646 or Kole_0851 or Kole_1014 or Kole_1624 or Kole_1696 or MetaCyc_GHRV_665_MONOMER

11. (S)-Malate:NADP+ oxidoreductase(oxaloacetate-decarboxylating) (MNXR3471_i), EC 1.1.1.38, 1.1.1.39, 1.1.1.40, 4.1.1.3
   CO(2) + pyruvate + NADPH <-> NADP(+) + (S)-malate  (intracellular)
   Genes: MetaCyc_GHRV_503_MONOMER

12. (S)-malate:NAD+ oxidoreductase (decarboxylating) (MNXR3470_i), EC 1.1.1.38, 1.1.1.39, 1.1.1.40, 4.1.1.3
   NAD(+) + (S)-malate <-> NADH(2-) + CO(2) + pyruvate  (intracellular)
   Genes: Kole_0487 or MetaCyc_GHRV_503_MONOMER or MetaCyc_GHRV_504_MONOMER

13. ATP:oxaloacetate carboxy-lyase (transphosphorylating;phosphoenolpyruvate-forming) (MNXR4383_i), EC 4.1.1.49
   CO(2) + ADP + phosphoenolpyruvate <-> ATP + oxaloacetate  (intracellular)
   Genes: Kole_0847 or MetaCyc_GHRV_869_MONOMER

14. L-Aspartate:2-oxoglutarate aminotransferase (MNXR32641_i), EC 2.6.1.1
   oxaloacetate + L-glutamate <-> 2-oxoglutarate + L-aspartate(1-)  (intracellular)
   Genes: Kole_1492 or Kole_1927 or MetaCyc_GHRV_1528_MONOMER

15. L-Alanine:2-oxoglutarate aminotransferase (MNXR32635_i), EC 2.6.1.2
   pyruvate + L-glutamate <-> 2-oxoglutarate + L-alanine zwitterion  (intracellular)
   Genes: Kole_1492 or Kole_1927

16. phosphate:oxaloacetate carboxy-lyase (adding phosphate;phosphoenolpyruvate-forming) (MNXR4381_i), EC 4.1.1.31
   H(+) + oxaloacetate + phosphate <-> CO(2) + H2O + phosphoenolpyruvate  (intracellular)
   Genes: Kole_0847

17. ATP:pyruvate,phosphate phosphotransferase (MNXR4389_i), EC 2.7.9.1
   pyruvate + ATP + phosphate <-> H(+) + diphosphate(3-) + AMP + phosphoenolpyruvate  (intracellular)
   Genes: Kole_1743 or MetaCyc_GHRV_1787_MONOMER

18. (S)-malate:NADP+ oxidoreductase (MNXR3468_i), EC 1.1.1.299, 1.1.1.82
   H(+) + oxaloacetate + NADPH <-> NADP(+) + (S)-malate  (intracellular)
   Genes: MetaCyc_GHRV_503_MONOMER

19. (S)-malate:NAD+ oxidoreductase (MNXR3464_i), EC 1.1.1.299, 1.1.1.37, 1.1.1.38
   H(+) + NADH(2-) + oxaloacetate <-> NAD(+) + (S)-malate  (intracellular)
   Genes: MetaCyc_GHRV_955_MONOMER

20. Sedoheptulose 1,7-bisphosphate D-glyceraldehyde-3-phosphate-lyase (MNXR2186_i), EC 4.1.2.-, 4.1.2.13
   D-erythrose 4-phosphate(2-) + glycerone phosphate <-> sedoheptulose 1,7-bisphosphate(4-)  (intracellular)
   Genes: Kole_0941 or Kole_1652

21. ATP:3-phospho-D-glycerate 1-phosphotransferase (MNXR4189_i), EC 2.7.2.3
   3-phosphonato-D-glyceroyl phosphate(4-) + ADP <-> 3-phospho-D-glycerate + ATP  (intracellular)
   Genes: Kole_0995 or Kole_2021 or MetaCyc_GHRV_1017_MONOMER or MetaCyc_GHRV_2072_MONOMER

Genes: Kole_0941, Kole_1652, MetaCyc_GHRV_963_MONOMER, MetaCyc_GHRV_1696_MONOMER, Kole_2020, Kole_0996, MetaCyc_GHRV_2071_MONOMER, Kole_2022, MetaCyc_GHRV_2073_MONOMER, Kole_0646, Kole_0851, Kole_1014, Kole_1624, Kole_1696, MetaCyc_GHRV_665_MONOMER, Kole_0995, Kole_2021, MetaCyc_GHRV_1017_MONOMER, MetaCyc_GHRV_2072_MONOMER, Kole_0847, MetaCyc_GHRV_869_MONOMER, MetaCyc_GHRV_1018_MONOMER, Kole_0893, Kole_0992, Kole_0993, MetaCyc_GHRV_915_MONOMER, Kole_0020, MetaCyc_GHRV_20_MONOMER, Kole_1941, MetaCyc_GHRV_1992_MONOMER, Kole_1492, Kole_1927, MetaCyc_GHRV_1528_MONOMER, Kole_1743, MetaCyc_GHRV_1787_MONOMER, Kole_0487, MetaCyc_GHRV_503_MONOMER, MetaCyc_GHRV_504_MONOMER, MetaCyc_GHRV_401_MONOMER, MetaCyc_GHRV_955_MONOMER